Folate biosynthesis in Planococcus glaciei
Subsystem of 459472.19 (emmamglass/ProbioticsAndWomensHealth), a genome-scale metabolic model of Planococcus glaciei. It holds 15 reactions and 16 genes.
The model file names no subsystems; reactions are grouped by the subsystem or pathway that their identifiers have in BiGG, VMH, KEGG or MetaCyc, so a group may be only a fragment of its pathway.
Gene identifiers with a prefix, such as pgq:FK545_17235, appear to be sequence matches in KEGG and can belong to other species.

reaction | equation | compartment | EC | gene rule | PMID
Molybdenum Cofactor Biosynthesis Protein 1 | GTP + H2O => 8-amino-2,12,12-trihydroxy-4,4a,5a,6,9,10,11,11a,12,12a-decahydro-[1,3,2]dioxaphosphinino[4',5':5,6]pyrano[3,2-g]pteridine 2-oxide + PPi + H+ | cytosol | 4.1.99.18 | pgq:FK545_17235 | -
Aminodeoxychorismate Synthase | Chorismate + L-Glutamine <=> ADC + L-Glutamate | cytosol | 2.6.1.85 | rha:RHA1_ro06665 or pdg:BCM40_00785 | -
7,8-dihydrofolate synthetase | L-Glutamate + Dihydropteroate + ATP => Dihydrofolate + ADP + Phosphate + H+ | cytosol | 6.3.2.12, 6.3.2.17 | play:DNR44_013585 | -
Aminodeoxychorismate Lyase | ADC => Pyruvate + H+ + ABEE | cytosol | 4.1.3.38 | pdg:BCM40_00785 | -
(2-amino-4-hydroxy-7,8-dihydropteridin-6-yl)methyl-diphosphate:4-aminobenzoate 2-amino-4-hydroxydihydropteridine-6-methenyltransferase | ABEE + 2-Amino-4-hydroxy-6-hydroxymethyl-7-8-dihydropteridinediphosphate => PPi + Dihydropteroate | cytosol | 2.5.1.15 | pgq:FK545_07675 | -
2-Amino-4-hydroxy-6-hydroxymethyl-7,8-dihydropteridine:4- | ABEE + 6-hydroxymethyl dihydropterin <=> H2O + Dihydropteroate | cytosol | 2.5.1.15 | pgq:FK545_07675 | -
Gtp 8,9-Hydrolase | H2O + GTP => Formamidopyrimidine nucleoside triphosphate + H+ | cytosol | 3.5.4.16 | fmo:C4N19_01830 or pku:AUO94_06755 | -
Formamidopyrimidine Nucleoside Triphosphate Amidohydrolase | H2O + Formamidopyrimidine nucleoside triphosphate <=> 2,5-Diaminopyrimidine nucleoside triphosphate + Formate + H+ | cytosol | 3.5.4.16 | fmo:C4N19_01830 or pku:AUO94_06755 | -
2,5-Diaminopyrimidine Nucleoside Triphosphate Mutase | 2,5-Diaminopyrimidine nucleoside triphosphate <=> 2,5-Diamino-6-(5'-triphosphoryl-3',4'-trihydroxy-2'-oxopentyl)- amino-4-oxopyrimidine | cytosol | 3.5.4.16 | fmo:C4N19_01830 or pku:AUO94_06755 | -
2-Amino-4-Hydroxy-6-(Erythro-1,2,3-Trihydroxypropyl) Dihydropteridine Triphosphate Hydrolase | 2,5-Diamino-6-(5'-triphosphoryl-3',4'-trihydroxy-2'-oxopentyl)- amino-4-oxopyrimidine => H2O + 7,8-Dihydroneopterin 3'-triphosphate | cytosol | 3.5.4.16 | fmo:C4N19_01830 or pku:AUO94_06755 | -
Dihydroneopterin triphosphate pyrophosphatase | 7,8-Dihydroneopterin 3'-triphosphate + H2O => Dihydroneopterin phosphate + PPi + H+ | cytosol | 3.6.1.-, 3.6.1.67 | hdu:HD_0598 or spoa:EQM13_17570 | -
2-Amino-4-Hydroxy-6-(Erythro-1,2,3-Trihydroxypropyl) Dihydropteridine Triphosphate Phosphohydrolase (Alkaline Optimum) | 3 H2O + 7,8-Dihydroneopterin 3'-triphosphate => Dihydroneopterin + 3 Phosphate + 2 H+ | cytosol | 3.1.3.1 | bif:N288_25580 or pgq:FK545_06770 or llm:llmg_1854 | -
Dihydroneopterin Aldolase | Dihydroneopterin <=> Glycolaldehyde + 6-hydroxymethyl dihydropterin | cytosol | 4.1.2.25 | pgq:FK545_07680 | -
2-amino-4-hydroxy-6-hydroxymethyldihydropteridine diphosphokinase | 6-hydroxymethyl dihydropterin + ATP <=> 2-Amino-4-hydroxy-6-hydroxymethyl-7-8-dihydropteridinediphosphate + AMP + 2 H+ | cytosol | 2.7.6.3 | glj:GKIL_3835 or pgq:FK545_07685 | -
7-carboxy-7-carbaguanine:ammonia ligase (ADP-forming) | 2-amino-4-oxo-4,7-dihydro-3H-pyrrolo[2,3-d]pyrimidine-5-carboxylate + ATP + NH3 => 7-Cyano-7-deazaguanine + H2O + ADP + Phosphate + H+ | cytosol | 6.3.4.20 | pgq:FK545_14820 | -